Citric Acid Cycle in an organism or community that the file does not name
Subsystem of GCF_964246095.1 (pascalaldo/bigg_models_data), a genome-scale metabolic model of an organism or community that the file does not name. It holds 8 reactions and 6 genes.
The model file names no subsystems; reactions are grouped by the subsystem or pathway that their identifiers have in BiGG, VMH, KEGG or MetaCyc, so a group may be only a fragment of its pathway.

reaction | equation | compartment | EC | gene rule | PMID
FUM: Fumarase | Fumarate + H2O ⇌ L-Malate | cytosol | 4.2.1.2 | CLOINNGCF_964246095_13160 | -
MDH: Malate dehydrogenase | L-Malate + Nicotinamide adenine dinucleotide ⇌ H+ + Nicotinamide adenine dinucleotide - reduced + Oxaloacetate | cytosol | 1.1.1.299, 1.1.1.37 | CLOINNGCF_964246095_06685 | -
CS: Citrate synthase | Acetyl-CoA + H2O + Oxaloacetate → Citrate + Coenzyme A + H+ | cytosol | 2.3.3.1, 2.3.3.16, 2.3.3.3 | CLOINNGCF_964246095_03225 or CLOINNGCF_964246095_08555 | -
ACONT: Aconitate hydratase | Citrate ⇌ Isocitrate | cytosol | 4.2.1.3 | CLOINNGCF_964246095_03230 | -
ACONTb: Aconitase (half-reaction B, Isocitrate hydro-lyase) | Cis-Aconitate + H2O ⇌ Isocitrate | cytosol | 4.2.1.3 | CLOINNGCF_964246095_03230 | -
ICDHyr: Isocitrate dehydrogenase (NADP) | Isocitrate + Nicotinamide adenine dinucleotide phosphate ⇌ 2-Oxoglutarate + CO2 + Nicotinamide adenine dinucleotide phosphate - reduced | cytosol | 1.1.1.42 | CLOINNGCF_964246095_03220 | -
AKGDH: 2-Oxogluterate dehydrogenase | 2-Oxoglutarate + Coenzyme A + Nicotinamide adenine dinucleotide → CO2 + Nicotinamide adenine dinucleotide - reduced + Succinyl-CoA | cytosol | 1.2.1.52, 1.2.4.2, 1.8.1.4, 2.3.1.61 | - | -
ACONTa: Aconitase (half-reaction A, Citrate hydro-lyase) | Citrate ⇌ Cis-Aconitate + H2O | cytosol | 4.2.1.3 | CLOINNGCF_964246095_03230 | -

Genes: CLOINNGCF_964246095_03230, CLOINNGCF_964246095_03225, CLOINNGCF_964246095_08555, CLOINNGCF_964246095_13160, CLOINNGCF_964246095_03220, CLOINNGCF_964246095_06685